Escherichia coli W3110 (ModelSEED/ProjectNotebooks): genome-scale metabolic model of Escherichia coli str. K-12 substr. W3110
File Escherichia coli W3110.xml in the GitHub repository ModelSEED/ProjectNotebooks.

The model has 1771 reactions, 1386 metabolites and 1111 genes. Metabolites by compartment: cytosol 1138, extracellular space 248.
The model file names no subsystems; reactions are grouped by the subsystem or pathway that their identifiers have in BiGG, VMH, KEGG or MetaCyc, so a group may be only a fragment of its pathway.

Subsystems (reactions, genes):
- Reactions with no subsystem: 449, 251
- Transport: 285, 296
- Exchange and demand reactions: 249, 0
- Purine metabolism: 81, 59
- Pyrimidine metabolism: 65, 43
- Fatty acid biosynthesis: 32, 10
- Arginine and proline metabolism: 27, 25
- Porphyrin and chlorophyll metabolism: 25, 18
- Glycine, serine and threonine metabolism: 24, 27
- Pentose and glucuronate interconversions: 19, 19
- Phenylalanine, tyrosine and tryptophan biosynthesis: 19, 18
- Lipopolysaccharide biosynthesis: 18, 18
- Alanine, aspartate and glutamate metabolism: 18, 23
- Glycolysis / Gluconeogenesis: 18, 27
- Pentose phosphate pathway: 18, 22
- Fatty acid elongation: 18, 6
- Ubiquinone and other terpenoid-quinone biosynthesis: 17, 18
- Phenylalanine metabolism: 17, 15
- Glyoxylate and dicarboxylate metabolism: 15, 24
- Folate biosynthesis: 15, 11
- Nicotinate and nicotinamide metabolism: 15, 15
- Cysteine and methionine metabolism: 15, 13
- Pyruvate metabolism: 14, 19
- Galactose metabolism: 14, 13
- Amino sugar and nucleotide sugar metabolism: 13, 11
- Fructose and mannose metabolism: 13, 13
- Propanoate metabolism: 13, 18
- Terpenoid backbone biosynthesis: 13, 9
- Vitamin B6 metabolism: 12, 10
- Pantothenate and CoA biosynthesis: 12, 10
- Citrate cycle (TCA cycle): 11, 11
- Valine, leucine and isoleucine degradation: 11, 9
- Histidine metabolism: 10, 8
- Valine, leucine and isoleucine biosynthesis: 10, 7
- Starch and sucrose metabolism: 10, 9
- Riboflavin metabolism: 9, 7
- Lysine biosynthesis: 9, 8
- One carbon pool by folate: 7, 5
- Thiamine metabolism: 7, 6
- Glycerophospholipid metabolism: 6, 9
- Ascorbate and aldarate metabolism: 6, 4
- Peptidoglycan biosynthesis: 6, 4
- Streptomycin biosynthesis: 6, 9
- Glutathione metabolism: 6, 13
- Nitrogen metabolism: 5, 5
- Sulfur metabolism: 4, 5
- Fatty Acid Degradation: 4, 6
- Biotin metabolism: 4, 5
- Methane metabolism: 3, 7
- superpathway of chorismate metabolism: 3, 3
- D-Glutamine and D-glutamate metabolism: 3, 3
- L-idonate degradation: 3, 2
- Lysine degradation: 3, 3
- Glycerolipid metabolism: 3, 9
- Taurine and hypotaurine metabolism: 2, 3
- Butanoate metabolism: 2, 3
- aerobic respiration I (cytochrome c): 2, 9
- Biosynthesis of siderophore group nonribosomal peptides: 2, 2
- D-Alanine metabolism: 2, 4
- Inositol phosphate metabolism: 2, 1
- long-chain fatty acid activation: 2, 2
- beta-Alanine metabolism: 2, 2
- Butirosin and neomycin biosynthesis: 2, 2
- Carbon fixation in photosynthetic organisms: 2, 4
- Lipid A-core biosynthesis (E. coli K-12): 2, 2
- glycerol-3-phosphate to cytochrome bo oxidase electron transfer: 2, 4
- Lipoic acid metabolism: 1, 2
- enterobacterial common antigen biosynthesis: 1, 1
- Synthesis and degradation of ketone bodies: 1, 1
- Cyanoamino acid metabolism: 1, 1
- TCA cycle VII (acetate-producers): 1, 1
- ophiobolin F biosynthesis: 1, 1
- superpathway of methylglyoxal degradation: 1, 1
- superpathway of histidine, purine, and pyrimidine biosynthesis: 1, 1
- Tyrosine metabolism: 1, 1
- superpathway of phospholipid biosynthesis I (bacteria): 1, 3
- Tryptophan metabolism: 1, 1
- sedoheptulose bisphosphate bypass: 1, 1
- (aminomethyl)phosphonate degradation: 1, 1
- aminopropanol phosphate biosynthesis II: 1, 0
- L-lysine biosynthesis I: 1, 1
- Tropane, piperidine and pyridine alkaloid biosynthesis: 1, 0
- rubber biosynthesis: 1, 1
- glycerol degradation V: 1, 3
- molybdenum cofactor biosynthesis: 1, 3
- pyruvate to cytochrome bo oxidase electron transfer: 1, 1
- Naphthalene degradation: 1, 2
- L-carnitine degradation I: 1, 1
- Aminobenzoate degradation: 1, 1
- superpathway of purine nucleotides de novo biosynthesis II: 1, 1
- trehalose biosynthesis I: 1, 1
- pentose phosphate pathway (oxidative branch) I: 1, 1
- pyruvate fermentation to hexanol (engineered): 1, 1
- superoxide radicals degradation: 1, 2
- S-adenosyl-L-methionine cycle I: 1, 1
- superpathway of (Kdo)2-lipid A biosynthesis: 1, 1
- arsenic detoxification (mammals): 1, 3
- Carbon fixation pathways in prokaryotes: 1, 8
- glucose and glucose-1-phosphate degradation: 1, 1
- ATP biosynthesis: 1, 9
- glycerol degradation I: 1, 1

Biomass reaction Biomass: 1.49844e-05 core oligosaccharide lipid A + 1.50789e-06 Calomide + 1.11557e-05 phosphatidylethanolamine dioctadecanoyl + 6.80272e-05 Cl- + 0.025 DNA + 4.2517e-05 fe3 + 3.27955e-06 Ubiquinone-8 + 3.39167e-06 2-Demethylmenaquinone 8 + 3.15338e-05 Peptidoglycan polymer (n subunits) + 5.20996e-06 5-Methyltetrahydrofolate + 1.11259e-05 Dianteisoheptadecanoylphosphatidylglycerol + 3.21316e-06 NADP + 5.37461e-06 Tetrahydrofolate + 3.77929e-05 Cu2+ + 1.35281e-05 PPi + 1.0725e-05 Phosphatidylglycerol dioctadecanoyl + 1.15902e-05 Diisoheptadecanoylphosphatidylethanolamine + 3.04081e-06 FAD + 5.95238e-05 Ca2+ + 7.39426e-06 CMP + 3.5966e-06 NAD + 6.33232e-06 Riboflavin + 1.60875e-05 Spermidine + 5.39898e-06 GDP + 0.5 Protein + 4.329e-05 Mn2+ + 40 ATP + 2.48016e-05 Sulfate + 6.57722e-06 GMP + 1.15902e-05 Dianteisoheptadecanoylphosphatidylethanolamine + 4.2517e-05 Fe2+ + 3.32535e-06 Menaquinone 8 + 6.76407e-05 Bactoprenyl diphosphate + 4.57875e-06 GTP + 4.03551e-05 Co2+ + 9.67867e-06 Pyridoxal phosphate + 3.663e-05 Zn2+ + 6.66933e-06 ACP + 0.05 mRNA + 5.62873e-06 TPP + 40 H2O + 5.0551e-06 10-Formyltetrahydrofolate + 5.69995e-06 Stearoylcardiolipin (B. subtilis) + 3.11643e-06 CoA + 5.92698e-06 Isoheptadecanoylcardiolipin (B. subtilis) + 5.93754e-06 CDP + 6.88137e-06 AMP + 5.9673e-06 S-Adenosyl-L-methionine + 5.92698e-06 Anteisoheptadecanoylcardiolipin (B. subtilis) + 1.11259e-05 Diisoheptadecanoylphosphatidylglycerol + 9.92063e-05 Mg + 6.10501e-05 K+ + 4.96032e-06 CTP => 40 Phosphate + 1.50789e-06 Dimethylbenzimidazole + 40 H+ + Biomass + 1.50789e-06 Cobinamide + 3.15338e-05 Peptidoglycan polymer (n-1 subunits) + 6.66933e-06 apo-ACP + 40 ADP